Reactions with no subsystem in an organism or community that the file does not name
Subsystem of EcanceriGB1 (maureencarey/paradigm), a genome-scale metabolic model of an organism or community that the file does not name. It holds 26 reactions and 12 genes.

1. Glycolipid 1 2 alpha D mannosyltransferase  Golgi apparatus
   GDP-D-mannose + alpha D mannosyl 2 beta D mannosyl diacetylchitobiosyldiphosphodolichol => GDP + H+ + alpha D mannosyl 3 beta D mannosyl diacetylchitodiphosphodolichol  (cytosol)
   Genes: ECANGB1_2004-t39_1-p1

2. Glycolipid 1 2 alpha D mannosyltransferase  Golgi apparatus
   GDP-D-mannose + alpha D mannosyl 3 beta D mannosyl diacetylchitodiphosphodolichol => GDP + H+ + alpha D Mannosyl 4 beta D mannosyl diacetylchitobiosyldiphosphodolichol  (cytosol)
   Genes: ECANGB1_2004-t39_1-p1

3. Glycolate dehydrogenase
   Oxidized ferredoxin + Glycolate => Reduced ferredoxin + Glyoxylate  (cytosol)
   Genes: ECANGB1_1161-t39_1-p1

4. ATP:GDP phosphotransferase, mitochondria
   ATP + GDP + H+ => ADP + GTP  (cytosol)
   Genes: ECANGB1_1656-t39_1-p1

5. ATP:dGDP phosphotransferase, mitochondria
   ATP + DGDP + H+ => ADP + DGTP  (cytosol)
   Genes: ECANGB1_1656-t39_1-p1

6. 3-Hydroxy-2-methylpropanoate:NAD+ oxidoreductase
   (S)-3-Hydroxyisobutyrate + NAD+ => H+ + (S)-Methylmalonate semialdehyde + NADH  (cytosol)
   Genes: ECANGB1_49-t39_1-p1

7. Palmitoyl-CoA:retinol O-acyltransferase (cis-retinol)
   Palmitoyl-CoA (n-C16:0CoA) + 11-cis-Retinol => CoA + 11-cis-Retinyl palmitate  (cytosol)
   Genes: ECANGB1_591-t39_1-p1

8. Acetyl-CoA:retinol O-acyltransferase
   Acetyl-CoA + All-trans-Retinol => CoA + All-trans-Retinyl acetate  (cytosol)
   Genes: ECANGB1_591-t39_1-p1

9. Palmitoyl-CoA:retinol O-acyltransferase (trans-retinol)
   Palmitoyl-CoA (n-C16:0CoA) + All-trans-Retinol => CoA + All-trans-Retinyl palmitate  (cytosol)
   Genes: ECANGB1_591-t39_1-p1

10. Glycerol-3-phosphate oxidase
   Dihydroxyacetone phosphate + Hydrogen peroxide => Glycerol 3-phosphate + O2  (cytosol)
   Genes: ECANGB1_2518-t39_1-p1

11. CDP diacylglycerol  serine O phosphatidyltransferae  yeast specific  mitochondrial
   0.01 CDPdiacylglycerol yeast specific + Glycerol 3-phosphate => CMP + H+ + 0.01 Phosphatidylglycerophosphate yeast specific  (cytosol)
   Genes: ECANGB1_459-t39_1-p1

12. Glucose-1-phosphate adenylyltransferase (chloroplast)
   ATP + D-Glucose 1-phosphate => ADPglucose + Diphosphate  (cytosol)
   Genes: ECANGB1_1659-t39_1-p1

13. Dolichyl phosphate mannose  protein mannosyltransferase  endoplasmic reticular
   Dolichyl phosphate D mannose => Dolichol phosphate C15H27O4P + H+ + Mannan  (cytosol)
   Genes: (ECANGB1_1342-t39_1-p1 and ECANGB1_1342-t39_1-p1) or ECANGB1_1342-t39_1-p1

14. Deoxyhypusine synthase  cytosolicmitochondrial
   H2O + Ubiquinone 6 + Spermidine => 1 3 Diaminopropane + 4-Aminobutanal + Ubiquinol 6  (cytosol)
   Genes: ECANGB1_1707-t39_1-p1

15. Squalene epoxidase  endoplasmic reticular  NAD
   H+ + NADH + O2 + Squalene => S Squalene 2 3 epoxide + H2O + NAD+  (cytosol)
   Genes: ECANGB1_147-t39_1-p1

16. Heme O monooxygenase  mitochondrial
   Heme O C49H56FeN4O5 + NADH + O2 => H2O + Heme A C49H55FeN4O6 + NAD+  (cytosol)
   Genes: ECANGB1_1161-t39_1-p1

17. D-galactose 1-phosphatase
   Alpha-D-Galactose 1-phosphate + H2O => D-Galactose + Phosphate  (extracellular space)
   Genes: ECANGB1_1659-t39_1-p1

18. Inorganic diphosphatase
   H2O + Diphosphate => 2 Phosphate  (cytosol)
   Genes: ECANGB1_599-t39_1-p1

19. Inorganic pyrophosphatase
   H2O + Diphosphate => 2 Phosphate  (cytosol)
   Genes: ECANGB1_599-t39_1-p1

20. generic_biomass
   0.1364 L-Alanine + 0.1349 L-Arginine + 0.6245 L-Asparagine + 0.2994 L-Aspartate + 60.01 ATP + 0.0674 L-Cysteine + 0.1353 L-Glutamine + 0.3505 L-Glutamate + 0.1827 Glycine + 0.1063 L-Histidine + 0.3566 L-Isoleucine + 0.3405 L-Leucine + 0.5124 L-Lysine + 0.1019 L-Methionine + 0.1823 L-Phenylalanine + 0.1085 L-Proline + 0.3055 L-Serine + 0.2045 L-Threonine + 0.02095 L-Tryptophan + 0.1379 L-Tyrosine + 0.203 L-Valine => 59.81 ADP + biomass + 59.81 H+ + 59.806 Phosphate  (cytosol)

21. protein aggregate reaction for biomass
   0.1364 L-Alanyl-tRNA(Ala) + 0.1349 L-Arginyl-tRNA(Arg) + 0.6245 L-Asparaginyl-tRNA(Asn) + 0.2994 L-Aspartyl-tRNA(Asp) + 0.0674 L-Cysteinyl-tRNA(Cys) + 0.1 N Formylmethionyl tRNA + 0.1353 L-Glutaminyl-tRNA(Gln) + 0.3505 L-Glutamyl-tRNA(Glu) + 0.1827 Glycyl-tRNA(Gly) + 0.1063 L-Histidyl-tRNA(His) + 0.3566 L-Isoleucyl-tRNA(Ile) + 0.3405 L-Leucyl-tRNA(Leu) + 0.5124 L-Lysine-tRNA (Lys) + 0.1019 L-Methionyl-tRNA (Met) + 0.1823 L-Phenylalanyl-tRNA(Phe) + 0.1085 L-Prolyl-tRNA(Pro) + 0.3055 L-Seryl-tRNA(Ser) + 0.2045 L-Threonyl-tRNA(Thr) + 0.02095 L-Tryptophanyl-tRNA(Trp) + 0.1379 L-Tyrosyl-tRNA(Tyr) + 0.203 L-Valyl-tRNA(Val) => protein  (cytosol)

22. dgl_prod1
   diacylglycerols (total) => diacyl - phosphatidylglycerol (total)  (cytosol)

23. lipid aggregate reaction for biomass
   0.2 acyl - phosphatidylglycerol (total) + 4 diacyl - phosphatidylglycerol (total) + 35 Phosphatidylcholine (total) + 18 Phosphatidylethanolamine (total) + 1.5 Phosphatidylglycerol (total) + 4.25 Phosphatidylinositol (total) + 0.519 holesterol + 14 Sphingomyelin (generic) + 1.5 triacylglycerols (total) => lipid  (cytosol)

24. dgl_prod4
   1 2 Diacyl sn glycerol ditetradec 7 enoyl n C141 => diacyl - phosphatidylglycerol (total)  (cytosol)

25. dgl_prod3
   1 2 Diacyl sn glycerol ditetradecanoyl n C140 => diacyl - phosphatidylglycerol (total)  (cytosol)

26. dgl_prod2
   1 2 Diacyl sn glycerol didodecanoyl n C120 => diacyl - phosphatidylglycerol (total)  (cytosol)